Aminobenzoate degradation in Lactiplantibacillus plantarum
Subsystem of Lactobacillus plantarum strain FBR6 (Tjmoutinho/Lactobacillus), a genome-scale metabolic model of Lactiplantibacillus plantarum. It holds 3 reactions and 2 genes.
The model file names no subsystems; reactions are grouped by the subsystem or pathway that their identifiers have in BiGG, VMH, KEGG or MetaCyc, so a group may be only a fragment of its pathway.

reaction | equation | compartment | EC | gene rule | PMID
Acylamide aminohydrolase | H2O + Benzamide → NH3 + Benzoate | cytosol | 3.5.1.4 | 1590_._198_._peg_._3106 | -
rxn03721 | H2O + DNTP ⇌ H+ + PNP + DETP | cytosol | 3.1.8.1 | 1590_._198_._peg_._1549 | -
rxn03837 | H2O + Paraoxon ⇌ H+ + PNP + Diethylphosphoric acid | cytosol | 3.1.8.1 | 1590_._198_._peg_._1549 | -